One subsystem of iTH366_modified_tewari (Nexia23/Plasmodium_abs_FBA), a genome-scale metabolic model of an organism or community that the file does not name: 150 reactions and 33 genes.

reaction | equation | compartment | EC | gene rule | PMID
Long-chain-fatty-acid-CoA ligase | ATP + Coenzyme-A + Decanoate-n-C100 -> AMP + Decanoyl-CoA-n-C100CoA + Diphosphate | apico | - | (MAL13P1_485) or (PF07_0129) or (PF14_0751) or (PF14_0761) or (PFB0685c) or (PFB0695c) or (PFC0050c) or (PFD0085c) or (PFE1250w) or (PFF0945c) or (PFL1880w) or (PFL2570w) | -
Long-chain-fatty-acid-CoA ligase | ATP + Coenzyme-A + Dodecanoate-n-C120 -> AMP + Dodecanoyl-CoA-n-C120CoA + Diphosphate | apico | - | (MAL13P1_485) or (PF07_0129) or (PF14_0751) or (PF14_0761) or (PFB0685c) or (PFB0695c) or (PFC0050c) or (PFD0085c) or (PFE1250w) or (PFF0945c) or (PFL1880w) or (PFL2570w) | -
Long-chain-fatty-acid-CoA ligase | ATP + Coenzyme-A + tetradecanoate-n-C140 -> AMP + Diphosphate + Tetradecanoyl-CoA-n-C140CoA | apico | - | (MAL13P1_485) or (PF07_0129) or (PF14_0751) or (PF14_0761) or (PFB0685c) or (PFB0695c) or (PFC0050c) or (PFD0085c) or (PFE1250w) or (PFF0945c) or (PFL1880w) or (PFL2570w) | -
Long-chain-fatty-acid-CoA ligase | ATP + Coenzyme-A + tetradecenoate-n-C141 -> AMP + Diphosphate + Tetradecenoyl-CoA-n-C141CoA | apico | - | (MAL13P1_485) or (PF07_0129) or (PF14_0751) or (PF14_0761) or (PFB0685c) or (PFB0695c) or (PFC0050c) or (PFD0085c) or (PFE1250w) or (PFF0945c) or (PFL1880w) or (PFL2570w) | -
Long-chain-fatty-acid-CoA ligase | ATP + Coenzyme-A + Hexadecanoate-n-C160 -> AMP + Palmitoyl-CoA-n-C160CoA + Diphosphate | apico | - | (MAL13P1_485) or (PF07_0129) or (PF14_0751) or (PF14_0761) or (PFB0685c) or (PFB0695c) or (PFC0050c) or (PFD0085c) or (PFE1250w) or (PFF0945c) or (PFL1880w) or (PFL2570w) | -
Long-chain-fatty-acid-CoA ligase | ATP + Coenzyme-A + Hexadecenoate-n-C161 -> AMP + Hexadecenoyl-CoA-n-C161CoA + Diphosphate | apico | - | (MAL13P1_485) or (PF07_0129) or (PF14_0751) or (PF14_0761) or (PFB0685c) or (PFB0695c) or (PFC0050c) or (PFD0085c) or (PFE1250w) or (PFF0945c) or (PFL1880w) or (PFL2570w) | -
Long-chain-fatty-acid-CoA ligase | ATP + Coenzyme-A + octadecanoate-n-C180 -> AMP + Diphosphate + Stearoyl-CoA-n-C180CoA | apico | - | (MAL13P1_485) or (PF07_0129) or (PF14_0751) or (PF14_0761) or (PFB0685c) or (PFB0695c) or (PFC0050c) or (PFD0085c) or (PFE1250w) or (PFF0945c) or (PFL1880w) or (PFL2570w) | -
Long-chain-fatty-acid-CoA ligase | ATP + Coenzyme-A + octadecenoate-n-C181 -> AMP + Octadecenoyl-CoA-n-C181CoA + Diphosphate | apico | - | (MAL13P1_485) or (PF07_0129) or (PF14_0751) or (PF14_0761) or (PFB0685c) or (PFB0695c) or (PFC0050c) or (PFD0085c) or (PFE1250w) or (PFF0945c) or (PFL1880w) or (PFL2570w) | -
Long-chain-fatty-acid-CoA ligase | ATP + Coenzyme-A + Hexanoate-n-C60 -> AMP + Hexanoyl-CoA-n-C60CoA + Diphosphate | apico | - | (MAL13P1_485) or (PF07_0129) or (PF14_0751) or (PF14_0761) or (PFB0685c) or (PFB0695c) or (PFC0050c) or (PFD0085c) or (PFE1250w) or (PFF0945c) or (PFL1880w) or (PFL2570w) | -
Long-chain-fatty-acid-CoA ligase | ATP + Coenzyme-A + octanoate-n-C80 -> AMP + Octanoyl-CoA-n-C80CoA + Diphosphate | apico | - | (MAL13P1_485) or (PF07_0129) or (PF14_0751) or (PF14_0761) or (PFB0685c) or (PFB0695c) or (PFC0050c) or (PFD0085c) or (PFE1250w) or (PFF0945c) or (PFL1880w) or (PFL2570w) | -
glycerol-3-phosphate O-acyltransferase | Dodecanoyl-ACP-n-C120ACP + Glycerol-3-phosphate -> 1-dodecanoyl-sn-glycerol-3-phosphate + acyl-carrier-protein | apico | - | (PF13_0100) or (PFL0620c) | -
1-acylglycerol-3-phosphate O-acyltransferase | 1-dodecanoyl-sn-glycerol-3-phosphate + Dodecanoyl-ACP-n-C120ACP -> acyl-carrier-protein + 1-2-didodecanoyl-sn-glycerol-3-phosphate | apico | - | PF14_0421 | -
glycerol-3-phosphate O-acyltransferase | Glycerol-3-phosphate + Myristoyl-ACP-n-C140ACP -> 1-tetradecanoyl-sn-glycerol-3-phosphate + acyl-carrier-protein | apico | - | (PF13_0100) or (PFL0620c) | -
1-acylglycerol-3-phosphate O-acyltransferase | 1-tetradecanoyl-sn-glycerol-3-phosphate + Myristoyl-ACP-n-C140ACP -> acyl-carrier-protein + 1-2-ditetradecanoyl-sn-glycerol-3-phosphate | apico | - | PF14_0421 | -
glycerol-3-phosphate O-acyltransferase | Glycerol-3-phosphate + cis-tetradec-7-enoyl-acyl-carrier-protein-n-C141 -> 1-tetradec-7-enoyl-sn-glycerol-3-phosphate + acyl-carrier-protein | apico | - | (PF13_0100) or (PFL0620c) | -
1-acylglycerol-3-phosphate O-acyltransferase | 1-tetradec-7-enoyl-sn-glycerol-3-phosphate + cis-tetradec-7-enoyl-acyl-carrier-protein-n-C141 -> acyl-carrier-protein + 1-2-ditetradec-7-enoyl-sn-glycerol-3-phosphate | apico | - | PF14_0421 | -
glycerol-3-phosphate O-acyltransferase | Glycerol-3-phosphate + Palmitoyl-ACP-n-C160ACP -> 1-hexadecanoyl-sn-glycerol-3-phosphate + acyl-carrier-protein | apico | - | (PF13_0100) or (PFL0620c) | -
1-acylglycerol-3-phosphate O-acyltransferase | 1-hexadecanoyl-sn-glycerol-3-phosphate + Palmitoyl-ACP-n-C160ACP -> acyl-carrier-protein + 1-2-dihexadecanoyl-sn-glycerol-3-phosphate | apico | - | PF14_0421 | -
glycerol-3-phosphate O-acyltransferase | Glycerol-3-phosphate + cis-hexadec-9-enoyl-acyl-carrier-protein-n-C161 -> 1-hexadec-9-enoyl-sn-glycerol-3-phosphate + acyl-carrier-protein | apico | - | (PF13_0100) or (PFL0620c) | -
1-acylglycerol-3-phosphate O-acyltransferase | 1-hexadec-9-enoyl-sn-glycerol-3-phosphate + cis-hexadec-9-enoyl-acyl-carrier-protein-n-C161 -> acyl-carrier-protein + 1-2-dihexadec-9-enoyl-sn-glycerol-3-phosphate | apico | - | PF14_0421 | -
glycerol-3-phosphate O-acyltransferase | Glycerol-3-phosphate + Octadecanoyl-ACP-n-C180ACP -> 1-octadecanoyl-sn-glycerol-3-phosphate + acyl-carrier-protein | apico | - | (PF13_0100) or (PFL0620c) | -
1-acylglycerol-3-phosphate O-acyltransferase | 1-octadecanoyl-sn-glycerol-3-phosphate + Octadecanoyl-ACP-n-C180ACP -> acyl-carrier-protein + 1-2-dioctadecanoyl-sn-glycerol-3-phosphate | apico | - | PF14_0421 | -
glycerol-3-phosphate O-acyltransferase | Glycerol-3-phosphate + cis-octadec-11-enoyl-acyl-carrier-protein-n-C181 -> 1-octadec-11-enoyl-sn-glycerol-3-phosphate + acyl-carrier-protein | apico | - | (PF13_0100) or (PFL0620c) | -
1-acylglycerol-3-phosphate O-acyltransferase | 1-octadec-11-enoyl-sn-glycerol-3-phosphate + cis-octadec-11-enoyl-acyl-carrier-protein-n-C181 -> acyl-carrier-protein + 1-2-dioctadec-11-enoyl-sn-glycerol-3-phosphate | apico | - | PF14_0421 | -
diacylglycerol kinase | 1-2-Diacyl-sn-glycerol-didodecanoyl-n-C120 + ATP -> ADP + H + 1-2-didodecanoyl-sn-glycerol-3-phosphate | cyto | - | (PF14_0681) or (PFI1485c) | -
phosphatidate cytidylyltransferase | CTP + H + 1-2-didodecanoyl-sn-glycerol-3-phosphate -> CDP-1-2-didodecanoylglycerol + Diphosphate | cyto | 2.7.7.41 | PF14_0097 | -
CDP-diacylglycerol-serine O-phosphatidyltransferase | CDP-1-2-didodecanoylglycerol + L-Serine -> CMP + H + phosphatidylserine-didodecanoyl-n-C120 | cyto | 2.7.8.8 | MAL13P1_335 | -
Phosphatidylserine decarboxylase | H + phosphatidylserine-didodecanoyl-n-C120 -> CO2 + phosphatidylethanolamine-didodecanoyl-n-C120 | cyto | 4.1.1.65 | PFI1370c | -
phospholipase A2 | H2O + phosphatidylethanolamine-didodecanoyl-n-C120 -> 1-Acyl-sn-glycero-3-phosphoethanolamine-n-C120 + Dodecanoate-n-C120 + H | cyto | - | PFB0410c | -
lysophospholipase | 1-Acyl-sn-glycero-3-phosphoethanolamine-n-C120 + H2O -> Dodecanoate-n-C120 + sn-Glycero-3-phosphoethanolamine + H | cyto | - | (PF07_0005) or (PF07_0040) or (PF10_0379) or (PF14_0017) or (PF14_0737) or (PF14_0738) | -
glycerophosphodiester phosphodiesterase | sn-Glycero-3-phosphoethanolamine + H2O -> Ethanolamine + Glycerol-3-phosphate + H | cyto | 3.1.4.2, 3.1.4.46 | PF14_0060 | -
ethanolamine kinase | ATP + Ethanolamine -> ADP + Ethanolamine-phosphate + H | cyto | 2.7.1.82 | PF11_0257 | -
ethanolamine-phosphate cytidylyltransferase | CTP + Ethanolamine-phosphate + H -> CDPethanolamine + Diphosphate | cyto | 2.7.7.14 | PF13_0253 | -
ethanolaminephosphotransferase | CDPethanolamine + diacylglycerol <-> CMP + H + Phosphatidylethanolamine | cyto | - | PFF1375c | -
CDP-diacylglycerol-glycerol-3-phosphate 3-phosphatidyltransferase | CDP-1-2-didodecanoylglycerol + Glycerol-3-phosphate -> CMP + H + Phosphatidylglycerophosphate-didodecanoyl-n-C120 | cyto | 2.7.8.5 | MAL8P1_58 | -
CDP-diacylglycerol-glycerol-3-phosphate 3-phosphatidyltransferase | CDP-1-2-ditetradecanoylglycerol + Glycerol-3-phosphate -> CMP + H + Phosphatidylglycerophosphate-ditetradecanoyl-n-C140 | cyto | - | MAL8P1_58 | -
CDP-diacylglycerol-glycerol-3-phosphate 3-phosphatidyltransferase | CDP-1-2-ditetradec-7-enoylglycerol + Glycerol-3-phosphate -> CMP + H + Phosphatidylglycerophosphate-ditetradec-7-enoyl-n-C141 | cyto | - | MAL8P1_58 | -
CDP-diacylglycerol-glycerol-3-phosphate 3-phosphatidyltransferase | CDP-1-2-dihexadecanoylglycerol + Glycerol-3-phosphate -> CMP + H + Phosphatidylglycerophosphate-dihexadecanoyl-n-C160 | cyto | 2.7.8.5 | MAL8P1_58 | -
CDP-diacylglycerol-glycerol-3-phosphate 3-phosphatidyltransferase | CDP-1-2-dihexadec-9-enoylglycerol + Glycerol-3-phosphate -> CMP + H + Phosphatidylglycerophosphate-dihexadec-9-enoyl-n-C161 | cyto | 2.7.8.5 | MAL8P1_58 | -
CDP-diacylglycerol-glycerol-3-phosphate 3-phosphatidyltransferase | CDP-1-2-dioctadecanoylglycerol + Glycerol-3-phosphate -> CMP + H + Phosphatidylglycerophosphate-dioctadecanoyl-n-C180 | cyto | 2.7.8.5 | MAL8P1_58 | -
CDP-diacylglycerol-glycerol-3-phosphate 3-phosphatidyltransferase | CDP-1-2-dioctadec-11-enoylglycerol + Glycerol-3-phosphate -> CMP + H + Phosphatidylglycerophosphate-dioctadec-11-enoyl-n-C181 | cyto | 2.7.8.5 | MAL8P1_58 | -
glycerophosphodiester phosphodiesterase | sn-Glycero-3-phosphoethanolamine + H2O -> Ethanolamine + Glycerol-3-phosphate + H | cyto | 3.1.4.2, 3.1.4.46 | PF14_0060 | -
phospholipase A2 | H2O + 1-2-didodecanoyl-sn-glycerol-3-phosphate -> 1-dodecanoyl-sn-glycerol-3-phosphate + Dodecanoate-n-C120 + H | cyto | 3.1.1.4 | PFB0410c | -
lysophospholipase | 1-dodecanoyl-sn-glycerol-3-phosphate + H2O -> Dodecanoate-n-C120 + Glycerol-3-phosphate + H | cyto | 3.1.1.5 | (PF07_0005) or (PF07_0040) or (PF10_0379) or (PF14_0017) or (PF14_0737) or (PF14_0738) | -
diacylglycerol kinase | 1-2-Diacyl-sn-glycerol-ditetradecanoyl-n-C140 + ATP -> ADP + H + 1-2-ditetradecanoyl-sn-glycerol-3-phosphate | cyto | - | (PF14_0681) or (PFI1485c) | -
phosphatidate cytidylyltransferase | CTP + H + 1-2-ditetradecanoyl-sn-glycerol-3-phosphate -> CDP-1-2-ditetradecanoylglycerol + Diphosphate | cyto | 2.7.7.41 | PF14_0097 | -
CDP-diacylglycerol-serine O-phosphatidyltransferase | CDP-1-2-ditetradecanoylglycerol + L-Serine -> CMP + H + phosphatidylserine-ditetradecanoyl-n-C140 | cyto | - | MAL13P1_335 | -
Phosphatidylserine decarboxylase | H + phosphatidylserine-ditetradecanoyl-n-C140 -> CO2 + phosphatidylethanolamine-ditetradecanoyl-n-C140 | cyto | - | PFI1370c | -
phospholipase A2 | H2O + phosphatidylethanolamine-ditetradecanoyl-n-C140 -> 1-Acyl-sn-glycero-3-phosphoethanolamine-n-C140 + H + tetradecanoate-n-C140 | cyto | - | PFB0410c | -
lysophospholipase | 1-Acyl-sn-glycero-3-phosphoethanolamine-n-C140 + H2O -> sn-Glycero-3-phosphoethanolamine + H + tetradecanoate-n-C140 | cyto | - | (PF07_0005) or (PF07_0040) or (PF10_0379) or (PF14_0017) or (PF14_0737) or (PF14_0738) | -
phospholipase A2 | H2O + 1-2-ditetradecanoyl-sn-glycerol-3-phosphate -> 1-tetradecanoyl-sn-glycerol-3-phosphate + H + tetradecanoate-n-C140 | cyto | 3.1.1.4 | PFB0410c | -
lysophospholipase | 1-tetradecanoyl-sn-glycerol-3-phosphate + H2O -> Glycerol-3-phosphate + H + tetradecanoate-n-C140 | cyto | 3.1.1.5 | (PF07_0005) or (PF07_0040) or (PF10_0379) or (PF14_0017) or (PF14_0737) or (PF14_0738) | -
diacylglycerol kinase | 1-2-Diacyl-sn-glycerol-ditetradec-7-enoyl-n-C141 + ATP -> ADP + H + 1-2-ditetradec-7-enoyl-sn-glycerol-3-phosphate | cyto | - | (PF14_0681) or (PFI1485c) | -
phosphatidate cytidylyltransferase | CTP + H + 1-2-ditetradec-7-enoyl-sn-glycerol-3-phosphate -> CDP-1-2-ditetradec-7-enoylglycerol + Diphosphate | cyto | 2.7.7.41 | PF14_0097 | -
CDP-diacylglycerol-serine O-phosphatidyltransferase | CDP-1-2-ditetradec-7-enoylglycerol + L-Serine -> CMP + H + phosphatidylserine-ditetradec-7-enoyl-n-C141 | cyto | - | MAL13P1_335 | -
Phosphatidylserine decarboxylase | H + phosphatidylserine-ditetradec-7-enoyl-n-C141 -> CO2 + phosphatidylethanolamine-ditetradec-7-enoyl-n-C141 | cyto | - | PFI1370c | -
phospholipase A2 | H2O + phosphatidylethanolamine-ditetradec-7-enoyl-n-C141 -> 1-Acyl-sn-glycero-3-phosphoethanolamine-n-C141 + H + tetradecenoate-n-C141 | cyto | - | PFB0410c | -
lysophospholipase | 1-Acyl-sn-glycero-3-phosphoethanolamine-n-C141 + H2O -> sn-Glycero-3-phosphoethanolamine + H + tetradecenoate-n-C141 | cyto | - | (PF07_0005) or (PF07_0040) or (PF10_0379) or (PF14_0017) or (PF14_0737) or (PF14_0738) | -
phospholipase A2 | H2O + 1-2-ditetradec-7-enoyl-sn-glycerol-3-phosphate -> 1-tetradec-7-enoyl-sn-glycerol-3-phosphate + H + tetradecenoate-n-C141 | cyto | 3.1.1.4 | PFB0410c | -
lysophospholipase | 1-tetradec-7-enoyl-sn-glycerol-3-phosphate + H2O -> Glycerol-3-phosphate + H + tetradecenoate-n-C141 | cyto | 3.1.1.5 | (PF07_0005) or (PF07_0040) or (PF10_0379) or (PF14_0017) or (PF14_0737) or (PF14_0738) | -
diacylglycerol kinase | 1-2-Diacyl-sn-glycerol-dihexadecanoyl-n-C160 + ATP -> ADP + H + 1-2-dihexadecanoyl-sn-glycerol-3-phosphate | cyto | 2.7.1.107 | (PF14_0681) or (PFI1485c) | -
phosphatidate cytidylyltransferase | CTP + H + 1-2-dihexadecanoyl-sn-glycerol-3-phosphate -> CDP-1-2-dihexadecanoylglycerol + Diphosphate | cyto | 2.7.7.41 | PF14_0097 | -
CDP-diacylglycerol-serine O-phosphatidyltransferase | CDP-1-2-dihexadecanoylglycerol + L-Serine -> CMP + H + phosphatidylserine-dihexadecanoyl-n-C160 | cyto | 2.7.8.8 | MAL13P1_335 | -
Phosphatidylserine decarboxylase | H + phosphatidylserine-dihexadecanoyl-n-C160 -> CO2 + phosphatidylethanolamine-dihexadecanoyl-n-C160 | cyto | 4.1.1.65 | PFI1370c | -
phospholipase A2 | H2O + phosphatidylethanolamine-dihexadecanoyl-n-C160 -> 1-Acyl-sn-glycero-3-phosphoethanolamine-n-C160 + H + Hexadecanoate-n-C160 | cyto | - | PFB0410c | -
lysophospholipase | 1-Acyl-sn-glycero-3-phosphoethanolamine-n-C160 + H2O -> sn-Glycero-3-phosphoethanolamine + H + Hexadecanoate-n-C160 | cyto | - | (PF07_0005) or (PF07_0040) or (PF10_0379) or (PF14_0017) or (PF14_0737) or (PF14_0738) | -
phospholipase A2 | H2O + 1-2-dihexadecanoyl-sn-glycerol-3-phosphate -> 1-hexadecanoyl-sn-glycerol-3-phosphate + H + Hexadecanoate-n-C160 | cyto | 3.1.1.4 | PFB0410c | -
lysophospholipase | 1-hexadecanoyl-sn-glycerol-3-phosphate + H2O -> Glycerol-3-phosphate + H + Hexadecanoate-n-C160 | cyto | 3.1.1.5 | (PF07_0005) or (PF07_0040) or (PF10_0379) or (PF14_0017) or (PF14_0737) or (PF14_0738) | -
diacylglycerol kinase | 1-2-Diacyl-sn-glycerol-dihexadec-9-enoyl-n-C161 + ATP -> ADP + H + 1-2-dihexadec-9-enoyl-sn-glycerol-3-phosphate | cyto | - | (PF14_0681) or (PFI1485c) | -
phosphatidate cytidylyltransferase | CTP + H + 1-2-dihexadec-9-enoyl-sn-glycerol-3-phosphate -> CDP-1-2-dihexadec-9-enoylglycerol + Diphosphate | cyto | 2.7.7.41 | PF14_0097 | -
CDP-diacylglycerol-serine O-phosphatidyltransferase | CDP-1-2-dihexadec-9-enoylglycerol + L-Serine -> CMP + H + phosphatidylserine-dihexadec-9-enoyl-n-C161 | cyto | 2.7.8.8 | MAL13P1_335 | -
Phosphatidylserine decarboxylase | H + phosphatidylserine-dihexadec-9-enoyl-n-C161 -> CO2 + phosphatidylethanolamine-dihexadec-9enoyl-n-C161 | cyto | 4.1.1.65 | PFI1370c | -
phospholipase A2 | H2O + phosphatidylethanolamine-dihexadec-9enoyl-n-C161 -> 1-Acyl-sn-glycero-3-phosphoethanolamine-n-C161 + H + Hexadecenoate-n-C161 | cyto | - | PFB0410c | -
lysophospholipase | 1-Acyl-sn-glycero-3-phosphoethanolamine-n-C161 + H2O -> sn-Glycero-3-phosphoethanolamine + H + Hexadecenoate-n-C161 | cyto | - | (PF07_0005) or (PF07_0040) or (PF10_0379) or (PF14_0017) or (PF14_0737) or (PF14_0738) | -
phospholipase A2 | H2O + 1-2-dihexadec-9-enoyl-sn-glycerol-3-phosphate -> 1-hexadec-9-enoyl-sn-glycerol-3-phosphate + H + Hexadecenoate-n-C161 | cyto | - | PFB0410c | -
lysophospholipase | 1-hexadec-9-enoyl-sn-glycerol-3-phosphate + H2O -> Glycerol-3-phosphate + H + Hexadecenoate-n-C161 | cyto | - | (PF07_0005) or (PF07_0040) or (PF10_0379) or (PF14_0017) or (PF14_0737) or (PF14_0738) | -
diacylglycerol kinase | 1-2-Diacyl-sn-glycerol-dioctadecanoyl-n-C180 + ATP -> ADP + H + 1-2-dioctadecanoyl-sn-glycerol-3-phosphate | cyto | - | (PF14_0681) or (PFI1485c) | -
phosphatidate cytidylyltransferase | CTP + H + 1-2-dioctadecanoyl-sn-glycerol-3-phosphate -> CDP-1-2-dioctadecanoylglycerol + Diphosphate | cyto | 2.7.7.41 | PF14_0097 | -
CDP-diacylglycerol-serine O-phosphatidyltransferase | CDP-1-2-dioctadecanoylglycerol + L-Serine -> CMP + H + phosphatidylserine-dioctadecanoyl-n-C180 | cyto | 2.7.8.8 | MAL13P1_335 | -
Phosphatidylserine decarboxylase | H + phosphatidylserine-dioctadecanoyl-n-C180 -> CO2 + phosphatidylethanolamine-dioctadecanoyl-n-C180 | cyto | 4.1.1.65 | PFI1370c | -
phospholipase A2 | H2O + phosphatidylethanolamine-dioctadecanoyl-n-C180 -> 1-Acyl-sn-glycero-3-phosphoethanolamine-n-C180 + H + octadecanoate-n-C180 | cyto | - | PFB0410c | -
lysophospholipase | 1-Acyl-sn-glycero-3-phosphoethanolamine-n-C180 + H2O -> sn-Glycero-3-phosphoethanolamine + H + octadecanoate-n-C180 | cyto | - | (PF07_0005) or (PF07_0040) or (PF10_0379) or (PF14_0017) or (PF14_0737) or (PF14_0738) | -
phospholipase A2 | H2O + 1-2-dioctadecanoyl-sn-glycerol-3-phosphate -> 1-octadecanoyl-sn-glycerol-3-phosphate + H + octadecanoate-n-C180 | cyto | 3.1.1.4 | PFB0410c | -
lysophospholipase | 1-octadecanoyl-sn-glycerol-3-phosphate + H2O -> Glycerol-3-phosphate + H + octadecanoate-n-C180 | cyto | 3.1.1.5 | (PF07_0005) or (PF07_0040) or (PF10_0379) or (PF14_0017) or (PF14_0737) or (PF14_0738) | -
diacylglycerol kinase | 1-2-Diacyl-sn-glycerol-dioctadec-11-enoyl-n-C181 + ATP -> ADP + H + 1-2-dioctadec-11-enoyl-sn-glycerol-3-phosphate | cyto | - | (PF14_0681) or (PFI1485c) | -
phosphatidate cytidylyltransferase | CTP + H + 1-2-dioctadec-11-enoyl-sn-glycerol-3-phosphate -> CDP-1-2-dioctadec-11-enoylglycerol + Diphosphate | cyto | 2.7.7.41 | PF14_0097 | -
CDP-diacylglycerol-serine O-phosphatidyltransferase | CDP-1-2-dioctadec-11-enoylglycerol + L-Serine -> CMP + H + phosphatidylserine-dioctadec-11-enoyl-n-C181 | cyto | 2.7.8.8 | MAL13P1_335 | -
Phosphatidylserine decarboxylase | H + phosphatidylserine-dioctadec-11-enoyl-n-C181 -> CO2 + phosphatidylethanolamine-dioctadec-11-enoyl-n-C181 | cyto | 4.1.1.65 | PFI1370c | -
phospholipase A2 | H2O + phosphatidylethanolamine-dioctadec-11-enoyl-n-C181 -> 1-Acyl-sn-glycero-3-phosphoethanolamine-n-C181 + H + octadecenoate-n-C181 | cyto | - | PFB0410c | -
lysophospholipase | 1-Acyl-sn-glycero-3-phosphoethanolamine-n-C181 + H2O -> sn-Glycero-3-phosphoethanolamine + H + octadecenoate-n-C181 | cyto | - | (PF07_0005) or (PF07_0040) or (PF10_0379) or (PF14_0017) or (PF14_0737) or (PF14_0738) | -
phospholipase A2 | H2O + 1-2-dioctadec-11-enoyl-sn-glycerol-3-phosphate -> 1-octadec-11-enoyl-sn-glycerol-3-phosphate + H + octadecenoate-n-C181 | cyto | - | PFB0410c | -
lysophospholipase | 1-octadec-11-enoyl-sn-glycerol-3-phosphate + H2O -> Glycerol-3-phosphate + H + octadecenoate-n-C181 | cyto | - | (PF07_0005) or (PF07_0040) or (PF10_0379) or (PF14_0017) or (PF14_0737) or (PF14_0738) | -
glycerophosphodiester phosphodiesterase | sn-Glycero-3-phosphocholine + H2O -> Choline + Glycerol-3-phosphate + H | cyto | 3.1.4.2, 3.1.4.46 | PF14_0060 | -
glycerophosphodiester phosphodiesterase | sn-Glycero-3-phosphocholine + H2O -> Choline + Glycerol-3-phosphate + H | cyto | 3.1.4.2, 3.1.4.46 | PF14_0060 | -
glycerophosphodiester phosphodiesterase | Glycerophosphoserine + H2O -> Glycerol-3-phosphate + H + L-Serine | cyto | 3.1.4.46 | PF14_0060 | -
glycerophosphodiester phosphodiesterase | Glycerophosphoserine + H2O -> Glycerol-3-phosphate + H + L-Serine | cyto | 3.1.4.46 | PF14_0060 | -
glycerophosphodiester phosphodiesterase | sn-Glycero-3-phospho-1-inositol + H2O -> Glycerol-3-phosphate + H + myo-Inositol | cyto | 3.1.4.44 | PF14_0060 | -
glycerophosphodiester phosphodiesterase | sn-Glycero-3-phospho-1-inositol + H2O -> Glycerol-3-phosphate + H + myo-Inositol | cyto | 3.1.4.44 | PF14_0060 | -
lysophospholipase | 2-dodecanoyl-sn-glycerol-3-phosphate + H2O -> Dodecanoate-n-C120 + Glycerol-3-phosphate + 2 H | cyto | 3.1.1.5 | (PF07_0005) or (PF07_0040) or (PF10_0379) or (PF14_0017) or (PF14_0737) or (PF14_0738) | -
lysophospholipase | 2-tetradecanoyl-sn-glycerol-3-phosphate + H2O -> Glycerol-3-phosphate + 2 H + tetradecanoate-n-C140 | cyto | 3.1.1.5 | (PF07_0005) or (PF07_0040) or (PF10_0379) or (PF14_0017) or (PF14_0737) or (PF14_0738) | -
lysophospholipase | 2-tetradec-7-enoyl-sn-glycerol-3-phosphate + H2O -> Glycerol-3-phosphate + 2 H + tetradecenoate-n-C141 | cyto | 3.1.1.5 | (PF07_0005) or (PF07_0040) or (PF10_0379) or (PF14_0017) or (PF14_0737) or (PF14_0738) | -
lysophospholipase | 2-hexadecanoyl-sn-glycerol-3-phosphate + H2O -> Glycerol-3-phosphate + 2 H + Hexadecanoate-n-C160 | cyto | 3.1.1.5 | (PF07_0005) or (PF07_0040) or (PF10_0379) or (PF14_0017) or (PF14_0737) or (PF14_0738) | -
lysophospholipase | 2-hexadec-9-enoyl-sn-glycerol-3-phosphate + H2O -> Glycerol-3-phosphate + 2 H + Hexadecenoate-n-C161 | cyto | - | (PF07_0005) or (PF07_0040) or (PF10_0379) or (PF14_0017) or (PF14_0737) or (PF14_0738) | -
lysophospholipase | 2-octadecanoyl-sn-glycerol-3-phosphate + H2O -> Glycerol-3-phosphate + 2 H + octadecanoate-n-C180 | cyto | 3.1.1.5 | (PF07_0005) or (PF07_0040) or (PF10_0379) or (PF14_0017) or (PF14_0737) or (PF14_0738) | -
lysophospholipase | 2-octadec-11-enoyl-sn-glycerol-3-phosphate + H2O -> Glycerol-3-phosphate + 2 H + octadecenoate-n-C181 | cyto | - | (PF07_0005) or (PF07_0040) or (PF10_0379) or (PF14_0017) or (PF14_0737) or (PF14_0738) | -
lysophospholipase | 2-Acyl-sn-glycero-3-phosphoethanolamine-n-C120 + H2O -> Dodecanoate-n-C120 + sn-Glycero-3-phosphoethanolamine + H | cyto | - | (PF07_0005) or (PF07_0040) or (PF10_0379) or (PF14_0017) or (PF14_0737) or (PF14_0738) | -
lysophospholipase | 2-Acyl-sn-glycero-3-phosphoethanolamine-n-C140 + H2O -> sn-Glycero-3-phosphoethanolamine + H + tetradecanoate-n-C140 | cyto | - | (PF07_0005) or (PF07_0040) or (PF10_0379) or (PF14_0017) or (PF14_0737) or (PF14_0738) | -
lysophospholipase | 2-Acyl-sn-glycero-3-phosphoethanolamine-n-C141 + H2O -> sn-Glycero-3-phosphoethanolamine + H + tetradecenoate-n-C141 | cyto | - | (PF07_0005) or (PF07_0040) or (PF10_0379) or (PF14_0017) or (PF14_0737) or (PF14_0738) | -
lysophospholipase | 2-Acyl-sn-glycero-3-phosphoethanolamine-n-C160 + H2O -> sn-Glycero-3-phosphoethanolamine + H + Hexadecanoate-n-C160 | cyto | 3.1.1.5 | (PF07_0005) or (PF07_0040) or (PF10_0379) or (PF14_0017) or (PF14_0737) or (PF14_0738) | -
lysophospholipase | 2-Acyl-sn-glycero-3-phosphoethanolamine-n-C161 + H2O -> sn-Glycero-3-phosphoethanolamine + H + Hexadecenoate-n-C161 | cyto | - | (PF07_0005) or (PF07_0040) or (PF10_0379) or (PF14_0017) or (PF14_0737) or (PF14_0738) | -
lysophospholipase | 2-Acyl-sn-glycero-3-phosphoethanolamine-n-C180 + H2O -> sn-Glycero-3-phosphoethanolamine + H + octadecanoate-n-C180 | cyto | 3.1.1.5 | (PF07_0005) or (PF07_0040) or (PF10_0379) or (PF14_0017) or (PF14_0737) or (PF14_0738) | -
lysophospholipase | 2-Acyl-sn-glycero-3-phosphoethanolamine-n-C181 + H2O -> sn-Glycero-3-phosphoethanolamine + H + octadecenoate-n-C181 | cyto | - | (PF07_0005) or (PF07_0040) or (PF10_0379) or (PF14_0017) or (PF14_0737) or (PF14_0738) | -
lysophospholipase | 2-Acyl-sn-glycero-3-phosphoglycerol-n-C120 + H2O -> Dodecanoate-n-C120 + Glycerophosphoglycerol + H | cyto | - | (PF07_0005) or (PF07_0040) or (PF10_0379) or (PF14_0017) or (PF14_0737) or (PF14_0738) | -
glycerophosphodiester phosphodiesterase | Glycerophosphoglycerol + H2O -> Glycerol-3-phosphate + Glycerol + H | cyto | 3.1.4.46 | PF14_0060 | -
glycerophosphodiester phosphodiesterase | Glycerophosphoglycerol + H2O -> Glycerol-3-phosphate + Glycerol + H | cyto | 3.1.4.46 | PF14_0060 | -
lysophospholipase | 2-Acyl-sn-glycero-3-phosphoglycerol-n-C140 + H2O -> Glycerophosphoglycerol + H + tetradecanoate-n-C140 | cyto | - | (PF07_0005) or (PF07_0040) or (PF10_0379) or (PF14_0017) or (PF14_0737) or (PF14_0738) | -
lysophospholipase | 2-Acyl-sn-glycero-3-phosphoglycerol-n-C141 + H2O -> Glycerophosphoglycerol + H + tetradecenoate-n-C141 | cyto | - | (PF07_0005) or (PF07_0040) or (PF10_0379) or (PF14_0017) or (PF14_0737) or (PF14_0738) | -
lysophospholipase | 2-Acyl-sn-glycero-3-phosphoglycerol-n-C160 + H2O -> Glycerophosphoglycerol + H + Hexadecanoate-n-C160 | cyto | - | (PF07_0005) or (PF07_0040) or (PF10_0379) or (PF14_0017) or (PF14_0737) or (PF14_0738) | -
lysophospholipase | 2-Acyl-sn-glycero-3-phosphoglycerol-n-C161 + H2O -> Glycerophosphoglycerol + H + Hexadecenoate-n-C161 | cyto | - | (PF07_0005) or (PF07_0040) or (PF10_0379) or (PF14_0017) or (PF14_0737) or (PF14_0738) | -
lysophospholipase | 2-Acyl-sn-glycero-3-phosphoglycerol-n-C180 + H2O -> Glycerophosphoglycerol + H + octadecanoate-n-C180 | cyto | - | (PF07_0005) or (PF07_0040) or (PF10_0379) or (PF14_0017) or (PF14_0737) or (PF14_0738) | -
lysophospholipase | 2-Acyl-sn-glycero-3-phosphoglycerol-n-C181 + H2O -> Glycerophosphoglycerol + H + octadecenoate-n-C181 | cyto | - | (PF07_0005) or (PF07_0040) or (PF10_0379) or (PF14_0017) or (PF14_0737) or (PF14_0738) | -
phospholipase C | H2O + phosphatidylinositol -> diacylglycerol + H + 1D-myo-Inositol-1-phosphate | cyto | - | PF10_0132 | -
DGAT | LipidCoa + diacylglycerol -> Coenzyme-A + triacylglycerol | cyto | - | - | -
phospholipase A2 | H2O + Phosphatidylglycerol-didodecanoyl-n-C120 -> 1-Acyl-sn-glycero-3-phosphoglycerol-n-C120 + Dodecanoate-n-C120 + H | cyto | - | PFB0410c | -
lysophospholipase | 1-Acyl-sn-glycero-3-phosphoglycerol-n-C120 + H2O -> Dodecanoate-n-C120 + Glycerophosphoglycerol + H | cyto | - | (PF07_0005) or (PF07_0040) or (PF10_0379) or (PF14_0017) or (PF14_0737) or (PF14_0738) | -
phospholipase A2 | H2O + Phosphatidylglycerol-ditetradecanoyl-n-C140 -> 1-Acyl-sn-glycero-3-phosphoglycerol-n-C140 + H + tetradecanoate-n-C140 | cyto | - | PFB0410c | -
lysophospholipase | 1-Acyl-sn-glycero-3-phosphoglycerol-n-C140 + H2O -> Glycerophosphoglycerol + H + tetradecanoate-n-C140 | cyto | - | (PF07_0005) or (PF07_0040) or (PF10_0379) or (PF14_0017) or (PF14_0737) or (PF14_0738) | -
phospholipase A2 | H2O + Phosphatidylglycerol-ditetradec-7-enoyl-n-C141 -> 1-Acyl-sn-glycero-3-phosphoglycerol-n-C141 + H + tetradecenoate-n-C141 | cyto | - | PFB0410c | -
lysophospholipase | 1-Acyl-sn-glycero-3-phosphoglycerol-n-C141 + H2O -> Glycerophosphoglycerol + H + tetradecenoate-n-C141 | cyto | - | (PF07_0005) or (PF07_0040) or (PF10_0379) or (PF14_0017) or (PF14_0737) or (PF14_0738) | -
phospholipase A2 | H2O + Phosphatidylglycerol-dihexadecanoyl-n-C160 -> 1-Acyl-sn-glycero-3-phosphoglycerol-n-C160 + H + Hexadecanoate-n-C160 | cyto | - | PFB0410c | -
lysophospholipase | 1-Acyl-sn-glycero-3-phosphoglycerol-n-C160 + H2O -> Glycerophosphoglycerol + H + Hexadecanoate-n-C160 | cyto | - | (PF07_0005) or (PF07_0040) or (PF10_0379) or (PF14_0017) or (PF14_0737) or (PF14_0738) | -
phospholipase A2 | H2O + Phosphatidylglycerol-dihexadec-9-enoyl-n-C161 -> 1-Acyl-sn-glycero-3-phosphoglycerol-n-C161 + H + Hexadecenoate-n-C161 | cyto | - | PFB0410c | -
lysophospholipase | 1-Acyl-sn-glycero-3-phosphoglycerol-n-C161 + H2O -> Glycerophosphoglycerol + H + Hexadecenoate-n-C161 | cyto | - | (PF07_0005) or (PF07_0040) or (PF10_0379) or (PF14_0017) or (PF14_0737) or (PF14_0738) | -
phospholipase A2 | H2O + Phosphatidylglycerol-dioctadecanoyl-n-C180 -> 1-Acyl-sn-glycero-3-phosphoglycerol-n-C180 + H + octadecanoate-n-C180 | cyto | - | PFB0410c | -
lysophospholipase | 1-Acyl-sn-glycero-3-phosphoglycerol-n-C180 + H2O -> Glycerophosphoglycerol + H + octadecanoate-n-C180 | cyto | - | (PF07_0005) or (PF07_0040) or (PF10_0379) or (PF14_0017) or (PF14_0737) or (PF14_0738) | -
phospholipase A2 | H2O + Phosphatidylglycerol-dioctadec-11-enoyl-n-C181 -> 1-Acyl-sn-glycero-3-phosphoglycerol-n-C181 + H + octadecenoate-n-C181 | cyto | - | PFB0410c | -
lysophospholipase | 1-Acyl-sn-glycero-3-phosphoglycerol-n-C181 + H2O -> Glycerophosphoglycerol + H + octadecenoate-n-C181 | cyto | - | (PF07_0005) or (PF07_0040) or (PF10_0379) or (PF14_0017) or (PF14_0737) or (PF14_0738) | -
lysophospholipase | 2-Acyl-sn-glycero-3-phosphoethanolamine-n-C120 + Phosphatidylglycerol-didodecanoyl-n-C120 -> acyl-phosphatidylglycerol-n-C120 + sn-Glycero-3-phosphoethanolamine | cyto | - | (PF07_0005) or (PF07_0040) or (PF10_0379) or (PF14_0017) or (PF14_0737) or (PF14_0738) | -
lysophospholipase | 2-Acyl-sn-glycero-3-phosphoethanolamine-n-C140 + Phosphatidylglycerol-ditetradecanoyl-n-C140 -> acyl-phosphatidylglycerol-n-C140 + sn-Glycero-3-phosphoethanolamine | cyto | - | (PF07_0005) or (PF07_0040) or (PF10_0379) or (PF14_0017) or (PF14_0737) or (PF14_0738) | -
lysophospholipase | 2-Acyl-sn-glycero-3-phosphoethanolamine-n-C141 + Phosphatidylglycerol-ditetradec-7-enoyl-n-C141 -> acyl-phosphatidylglycerol-n-C141 + sn-Glycero-3-phosphoethanolamine | cyto | - | (PF07_0005) or (PF07_0040) or (PF10_0379) or (PF14_0017) or (PF14_0737) or (PF14_0738) | -
lysophospholipase | 2-Acyl-sn-glycero-3-phosphoethanolamine-n-C160 + Phosphatidylglycerol-dihexadecanoyl-n-C160 -> acyl-phosphatidylglycerol-n-C160 + sn-Glycero-3-phosphoethanolamine | cyto | - | (PF07_0005) or (PF07_0040) or (PF10_0379) or (PF14_0017) or (PF14_0737) or (PF14_0738) | -
lysophospholipase | 2-Acyl-sn-glycero-3-phosphoethanolamine-n-C161 + Phosphatidylglycerol-dihexadec-9-enoyl-n-C161 -> acyl-phosphatidylglycerol-n-C161 + sn-Glycero-3-phosphoethanolamine | cyto | - | (PF07_0005) or (PF07_0040) or (PF10_0379) or (PF14_0017) or (PF14_0737) or (PF14_0738) | -
lysophospholipase | 2-Acyl-sn-glycero-3-phosphoethanolamine-n-C180 + Phosphatidylglycerol-dioctadecanoyl-n-C180 -> acyl-phosphatidylglycerol-n-C180 + sn-Glycero-3-phosphoethanolamine | cyto | - | (PF07_0005) or (PF07_0040) or (PF10_0379) or (PF14_0017) or (PF14_0737) or (PF14_0738) | -
lysophospholipase | 2-Acyl-sn-glycero-3-phosphoethanolamine-n-C181 + Phosphatidylglycerol-dioctadec-11-enoyl-n-C181 -> acyl-phosphatidylglycerol-n-C181 + sn-Glycero-3-phosphoethanolamine | cyto | - | (PF07_0005) or (PF07_0040) or (PF10_0379) or (PF14_0017) or (PF14_0737) or (PF14_0738) | -
lysophospholipase | 2-Acyl-sn-glycero-3-phosphoglycerol-n-C120 + Phosphatidylglycerol-didodecanoyl-n-C120 -> acyl-phosphatidylglycerol-n-C120 + Glycerophosphoglycerol | cyto | - | (PF07_0005) or (PF07_0040) or (PF10_0379) or (PF14_0017) or (PF14_0737) or (PF14_0738) | -
lysophospholipase | 2-Acyl-sn-glycero-3-phosphoglycerol-n-C140 + Phosphatidylglycerol-ditetradecanoyl-n-C140 -> acyl-phosphatidylglycerol-n-C140 + Glycerophosphoglycerol | cyto | - | (PF07_0005) or (PF07_0040) or (PF10_0379) or (PF14_0017) or (PF14_0737) or (PF14_0738) | -
lysophospholipase | 2-Acyl-sn-glycero-3-phosphoglycerol-n-C141 + Phosphatidylglycerol-ditetradec-7-enoyl-n-C141 -> acyl-phosphatidylglycerol-n-C141 + Glycerophosphoglycerol | cyto | - | (PF07_0005) or (PF07_0040) or (PF10_0379) or (PF14_0017) or (PF14_0737) or (PF14_0738) | -
lysophospholipase | 2-Acyl-sn-glycero-3-phosphoglycerol-n-C160 + Phosphatidylglycerol-dihexadecanoyl-n-C160 -> acyl-phosphatidylglycerol-n-C160 + Glycerophosphoglycerol | cyto | - | (PF07_0005) or (PF07_0040) or (PF10_0379) or (PF14_0017) or (PF14_0737) or (PF14_0738) | -
lysophospholipase | 2-Acyl-sn-glycero-3-phosphoglycerol-n-C161 + Phosphatidylglycerol-dihexadec-9-enoyl-n-C161 -> acyl-phosphatidylglycerol-n-C161 + Glycerophosphoglycerol | cyto | - | (PF07_0005) or (PF07_0040) or (PF10_0379) or (PF14_0017) or (PF14_0737) or (PF14_0738) | -
lysophospholipase | 2-Acyl-sn-glycero-3-phosphoglycerol-n-C180 + Phosphatidylglycerol-dioctadecanoyl-n-C180 -> acyl-phosphatidylglycerol-n-C180 + Glycerophosphoglycerol | cyto | - | (PF07_0005) or (PF07_0040) or (PF10_0379) or (PF14_0017) or (PF14_0737) or (PF14_0738) | -

Subsystem: Lipids PhosphatidyletanolaminePhosphatidylserineMetabolism